Glycolysis / Gluconeogenesis in Gardnerella vaginalis
Subsystem of 2702.95 (emmamglass/bacterialvaginosis_interactions), a genome-scale metabolic model of Gardnerella vaginalis. It holds 18 reactions and 29 genes.
The model file names no subsystems; reactions are grouped by the subsystem or pathway that their identifiers have in BiGG, VMH, KEGG or MetaCyc, so a group may be only a fragment of its pathway.
The model names genes by KEGG entries, such as sale:EPH95_00425. These are probably homologs, not this organism's own genes.

- ALPHA-D-GLUCOSE + ATP ⇌ 6-O-phosphonato-alpha-D-glucopyranose + ADP + H+ in the cytosol. ATP:alpha-D-glucose 6-phosphotransferase (EC 2.7.1.1, 2.7.1.2), encoded by sale:EPH95_00425 or sij:SCIP_0769 or sik:K710_0560 or atm:ANT_08960 or ckl:CKL_1597 or gvh:HMPREF9231_0053.
- 6-O-phosphonato-alpha-D-glucopyranose ⇌ 6-O-phosphonato-beta-D-fructofuranose in the cytosol. RXN-6182 (EC 5.3.1.9), encoded by vei:Veis_4222 or bln:Blon_0417 or sniv:SFSGTM_15350.
- Glucose-1-phosphate ⇌ D-glucose-6-phosphate in the cytosol. Phosphoglucomutase (EC 5.4.2.2, 5.4.2.5), encoded by sij:SCIP_0358 or salx:SALLE_v1c03860.
- D-glucose-6-phosphate ⇌ beta-D-Glucose 6-phosphate in the cytosol. Glucose-6-Phosphate Isomerase (EC 5.1.3.15, 5.3.1.9), encoded by vei:Veis_4222 or bln:Blon_0417 or sniv:SFSGTM_15350.
- beta-D-Glucose + ATP ⇌ beta-D-Glucose 6-phosphate + ADP + H+ in the cytosol. Glucokinase (EC 2.7.1.1, 2.7.1.2), encoded by sale:EPH95_00425 or sij:SCIP_0769 or sik:K710_0560 or atm:ANT_08960 or ckl:CKL_1597 or gvh:HMPREF9231_0053.
- beta-D-Glucose 6-phosphate ⇌ D-fructose-6-phosphate in the cytosol. Glucose-6-Phosphate Isomerase (EC 5.3.1.9), encoded by vei:Veis_4222 or bln:Blon_0417 or sniv:SFSGTM_15350.
- D-Glucose ⇌ beta-D-Glucose in the cytosol. Aldose 1-epimerase (EC 5.1.3.3), encoded by sij:SCIP_0859.
- 3-Phosphoglycerate ⇌ 2-Phospho-D-glycerate in the cytosol. 2-Phospho-D-glycerate 2,3-phosphomutase (EC 5.4.2.1, 5.4.2.11, 5.4.2.12), encoded by bcho:BcFMB_06125 or gvg:HMPREF0421_20538 or gvi:gll1875.
- 2-Phospho-D-glycerate ⇌ Phosphoenolpyruvate + H2O in the cytosol. 14-3-2-protein (EC 4.2.1.11), encoded by bde:BDP_0870.
- ADP + Phosphoenolpyruvate + H+ ⇌ ATP + Pyruvate in the cytosol. ATP:pyruvate 2-O-phosphotransferase (EC 2.7.1.40), encoded by sij:SCIP_0545.
- Pyruvate + TPP + H+ → CO2 + 2-Hydroxyethyl-ThPP in the cytosol. pyruvate dehydrogenase E1 component alpha subunit (EC 1.2.4.1, 2.2.1.6, 4.1.1.1), encoded by btp:D805_0308 or bsca:BBSC_2168.
- L-Lactate + NAD ⇌ NADH + Pyruvate + H+ in the cytosol. (S)-Lactate:NAD+ oxidoreductase (EC 1.1.1.27), encoded by bpsp:AH67_06555.
- Dihydrolipoamide-E + NAD ⇌ Enzyme N6-(lipoyl)lysine + NADH + H+ in the cytosol. Enzyme N6-(Dihydrolipoyl)Lysine:Nad+ Oxidoreductase; Dihydrolipoyl Dehydrogenase (EC 1.8.1.4), encoded by sij:SCIP_0493.
- Ethanol + NAD ⇌ Acetaldehyde + NADH + H+ in the cytosol. ALCOHOL-DEHYDROG-RXN (EC 1.1.1.1, 1.1.1.71), encoded by gvg:HMPREF0421_20841 or pdo:PSDT_1346 or hya:HY04AAS1_1631 or std:SPPN_10495.
- 1,6-di-O-phosphonato-beta-D-fructofuranose ⇌ Glycerone-phosphate + Glyceraldehyde3-phosphate in the cytosol. 1,6-Diphosphofructose aldolase (EC 4.1.2.13), encoded by bla:BLA_0119.
- Glyceraldehyde3-phosphate ⇌ Glycerone-phosphate in the cytosol. Triosephosphate Isomerase (EC 5.3.1.1), encoded by sij:SCIP_0661.
- NAD + Phosphate + Glyceraldehyde3-phosphate ⇌ 1,3-Bisphospho-D-glycerate + NADH + H+ in the cytosol. 3-phosphoglyceraldehyde dehydrogenase (EC 1.2.1.12, 1.2.1.59), encoded by sij:SCIP_0858.
- ATP + 3-Phosphoglycerate ⇌ ADP + 1,3-Bisphospho-D-glycerate in the cytosol. 3-PGK (EC 2.7.2.3), encoded by gvh:HMPREF9231_0796.